One subsystem of Mitsuokella_SEED_model (itsamit/BovineGut), a genome-scale metabolic model of an organism or community that the file does not name: 3 reactions and 3 genes.
The model file names no subsystems; reactions are grouped by the subsystem or pathway that their identifiers have in BiGG, VMH, KEGG or MetaCyc, so a group may be only a fragment of its pathway.

reaction | equation | compartment | EC | gene rule | PMID
beta-D-Galactosyl-1,4-beta-D-glucosylceramide galactohydrolase | H2O + LacCer <=> Galactose + Glucocerebroside | cytosol_0 | 3.2.1.23 | fig|6666666.1104745.peg.144 or fig|6666666.1104745.peg.925 | -
Digalactosylceramide galactohydrolase | H2O + Digalactosylceramide <=> Galactose + Cerebroside | cytosol_0 | 3.2.1.22 | fig|6666666.1104745.peg.213 | -
beta-D-Galactosyl-1,4-beta-D-glucosylceramide galactohydrolase | H2O + LacCer <=> beta D-Galactose + Glucocerebroside | cytosol_0 | 3.2.1.23 | fig|6666666.1104745.peg.144 or fig|6666666.1104745.peg.925 | -

Subsystem: Sphingolipid metabolism